EMBL GEMs Oxalobacter formigenes HOxBLS: Histidine metabolism
Organism: Oxalobacter formigenes HOxBLS
10 reactions and 11 genes.
The model file names no subsystems; reactions are grouped by the subsystem or pathway that their identifiers have in BiGG, VMH, KEGG or MetaCyc, so a group may be only a fragment of its pathway.

reaction | equation | compartment | EC | gene rule | PMID
PRPPS: Phosphoribosylpyrophosphate synthetase | ATP + Alpha-D-Ribose 5-phosphate ⇌ AMP + H+ + 5-Phospho-alpha-D-ribose 1-diphosphate | cytosol | 2.7.6.1 | WP_020994744.1 | -
ATPPRT: ATP phosphoribosyltransferase | ATP + 5-Phospho-alpha-D-ribose 1-diphosphate → Diphosphate + 1-(5-Phosphoribosyl)-ATP | cytosol | 2.4.2.17 | WP_005878634.1 | -
PRATPP: Phosphoribosyl-ATP pyrophosphatase | H2O + 1-(5-Phosphoribosyl)-ATP → H+ + Diphosphate + 1-(5-Phosphoribosyl)-AMP | cytosol | 3.6.1.31 | WP_005878615.1 | -
PRAMPC: Phosphoribosyl-AMP cyclohydrolase | H2O + 1-(5-Phosphoribosyl)-AMP → 1-(5-Phosphoribosyl)-5-[(5-phosphoribosylamino)methylideneamino]imidazole-4-carboxamide | cytosol | 3.5.4.19 | WP_005878618.1 | -
PRMICI: 1-(5-phosphoribosyl)-5-[(5-phosphoribosylamino)methylideneamino)imidazole-4-carboxamide isomerase | 1-(5-Phosphoribosyl)-5-[(5-phosphoribosylamino)methylideneamino]imidazole-4-carboxamide ⇌ 5-[(5-phospho-1-deoxyribulos-1-ylamino)methylideneamino]-1-(5-phosphoribosyl)imidazole-4-carboxamide | cytosol | 5.3.1.16 | WP_005878623.1 | -
IG3PS: Imidazole-glycerol-3-phosphate synthase | L-Glutamine + 5-[(5-phospho-1-deoxyribulos-1-ylamino)methylideneamino]-1-(5-phosphoribosyl)imidazole-4-carboxamide → 5-Amino-1-(5-Phospho-D-ribosyl)imidazole-4-carboxamide + D-erythro-1-(Imidazol-4-yl)glycerol 3-phosphate + L-Glutamate + H+ | cytosol | 4.1.3.- | WP_005878620.1 and WP_005878625.1 | -
IGPDH: Imidazoleglycerol-phosphate dehydratase | D-erythro-1-(Imidazol-4-yl)glycerol 3-phosphate → H2O + 3-(Imidazol-4-yl)-2-oxopropyl phosphate | cytosol | 4.2.1.19 | WP_005878627.1 | -
HSTPT: Histidinol-phosphate transaminase | L-Glutamate + 3-(Imidazol-4-yl)-2-oxopropyl phosphate → 2-Oxoglutarate + L-Histidinol phosphate | cytosol | 2.6.1.9 | WP_005878629.1 | -
HISTP: Histidinol-phosphatase | H2O + L-Histidinol phosphate → L-Histidinol + Phosphate | cytosol | 3.1.3.15 | WP_005877505.1 | -
HISTD: Histidinol dehydrogenase | H2O + L-Histidinol + 2 NAD+ → 3 H+ + L-Histidine + 2 NADH | cytosol | 1.1.1.23 | WP_040719420.1 | -